Chloroalkane and chloroalkene degradation - Pseudomonas aeruginosa DK2
KEGG pathway pdk00625
Organism: Pseudomonas aeruginosa DK2 (Prokaryotes > Bacteria > other Gammaproteobacteria > Pseudomonas)
Derived from the reference map by orthology, which does not show that the pathway is active here.
Class: Metabolism > Xenobiotics biodegradation and metabolism

## Reactions
- Formaldehyde => Formate. Formaldehyde + NAD+ + H2O <=> Formate + NADH + H+ (R00604, EC 1.2.1.46). Catalysed by glutathione-independent formaldehyde dehydrogenase: PADK2_28840.
- 2-Chloroethanol => Chloroacetaldehyde. 2-Chloroethanol + 2 Ferricytochrome c <=> Chloroacetaldehyde + 2 Ferrocytochrome c + 2 H+ (R05285, EC 1.1.2.8). Catalysed by alcohol dehydrogenase (cytochrome c): PADK2_15740.
- Chloroacetaldehyde => Chloroacetic acid. Chloroacetaldehyde + NAD+ + H2O <=> Chloroacetic acid + NADH + H+ (R05286, EC 1.2.1.3). Catalysed by aldehyde dehydrogenase (NAD+): PADK2_25985.
- Chloroacetic acid => Glycolate. Chloroacetic acid + H2O <=> Glycolate + Hydrochloric acid (R05287, EC 3.8.1.2, 3.8.1.3). Catalysed by 2-haloacid dehalogenase: PADK2_21630; haloacetate dehalogenase: PADK2_15220.
- trans-3-Chloro-2-propene-1-ol => trans-3-Chloroallyl aldehyde. trans-3-Chloro-2-propene-1-ol + NAD+ <=> trans-3-Chloroallyl aldehyde + NADH + H+ (R05233, EC 1.1.1.1). Catalysed by S-(hydroxymethyl)glutathione dehydrogenase / alcohol dehydrogenase: PADK2_06195; alcohol dehydrogenase, propanol-preferring: PADK2_28870.
- trans-3-Chloroallyl aldehyde => trans-3-Chloroacrylic acid. trans-3-Chloroallyl aldehyde + H2O <=> trans-3-Chloroacrylic acid + 2 H+ (R05237, EC 1.2.1.3). Catalysed by aldehyde dehydrogenase (NAD+): PADK2_25985.
- cis-3-Chloro-2-propene-1-ol => cis-3-Chloroallyl aldehyde. cis-3-Chloro-2-propene-1-ol + NAD+ <=> cis-3-Chloroallyl aldehyde + NADH + H+ (R05234, EC 1.1.1.1). Catalysed by S-(hydroxymethyl)glutathione dehydrogenase / alcohol dehydrogenase: PADK2_06195; alcohol dehydrogenase, propanol-preferring: PADK2_28870.
- cis-3-Chloroallyl aldehyde => cis-3-Chloroacrylic acid. cis-3-Chloroallyl aldehyde + H2O <=> cis-3-Chloroacrylic acid + 2 H+ (R05238, EC 1.2.1.3). Catalysed by aldehyde dehydrogenase (NAD+): PADK2_25985.
